Helicobacter_pylori_26695_SEED_model (dengxiao01/model_contorl): Cofactor and Prosthetic Group Biosynthesis
Organism: Helicobacter pylori 26695
55 reactions and 44 genes.
The model file names no subsystems; reactions are grouped by the subsystem or pathway that their identifiers have in BiGG, VMH, KEGG or MetaCyc, so a group may be only a fragment of its pathway.

- NADH + 2-C-methyl-D-erythritol 2,4-cyclic diphosphate -> (2E)-4-hydroxy-3-methylbut-2-enyl diphosphate + NAD(+) + H2O in the cytoplasm. mnxr101448c3, encoded by peg.617.
- NADH + H(+) + (2E)-4-hydroxy-3-methylbut-2-enyl diphosphate -> isopentenyl diphosphate + NAD(+) + H2O in the cytoplasm. mnxr100874c3 (EC 1.17.1.2), encoded by peg.396.
- dimethylallyl diphosphate + isopentenyl diphosphate -> (2E)-geranyl diphosphate + diphosphate in the cytoplasm. mnxr97512c3 (EC 2.5.1.1, 2.5.1.10, 2.5.1.29), encoded by peg.918.
- H(+) + ADP + NADP(+) <-> ATP + NAD(+) in the cytoplasm. mnxr101882c3 (EC 2.7.1.23), encoded by peg.1381.
- NADH + 4-phospho-D-erythronate + 2 H(+) <-> D-erythrose 4-phosphate + NAD(+) + H2O in the cytoplasm. mnxr97842c3 (EC 1.2.1.72), encoded by peg.1334 or peg.910.
- NADH + H(+) + (2E)-4-hydroxy-3-methylbut-2-enyl diphosphate -> dimethylallyl diphosphate + NAD(+) + H2O in the cytoplasm. mnxr97524c3 (EC 1.17.1.2), encoded by peg.396.
- (R)-3-hydroxy-2-oxo-4-phosphooxybutanoate + L-glutamate <-> 2-oxoglutarate + 4-(phosphooxy)-L-threonine in the cytoplasm. mnxr102169c3 (EC 2.6.1.52), encoded by peg.728.
- 4-(phosphooxy)-L-threonine + H2O -> 4-hydroxy-L-threonine + phosphate in the cytoplasm. mnxr95024c3 (EC 4.2.3.1), encoded by peg.96.
- 4-amino-2-methyl-5-(diphosphooxymethyl)pyrimidine + ADP <-> 4-amino-2-methyl-5-(phosphooxymethyl)pyrimidine + ATP in the cytoplasm. mnxr103045c3 (EC 2.7.4.7), encoded by peg.835.
- 4-amino-2-methyl-5-(phosphooxymethyl)pyrimidine + H(+) + ADP <-> 4-amino-5-hydroxymethyl-2-methylpyrimidine + ATP in the cytoplasm. mnxr188235c3 (EC 2.7.1.49), encoded by peg.835.
- H(+) + ADP + (R)-4'-phosphopantothenate <-> ATP + (R)-pantothenate in the cytoplasm. mnxr103050c3 (EC 2.7.1.33), encoded by peg.853.
- ATP + 1-deoxy-D-xylulose 5-phosphate + L-cysteine + L-tyrosine -> 4-hydroxybenzyl alcohol + L-alanine + diphosphate + CO2 + H(+) + AMP + 4-methyl-5-(2-phosphooxyethyl)-thiazole + H2O in the cytoplasm. mnxr104858c3, encoded by peg.216.
- L-alanine + H(+) + 6-carboxyhexanoyl-CoA -> CO2 + (S)-8-amino-7-oxononanoate + CoA in the cytoplasm. mnxr95854c3 (EC 2.3.1.47), encoded by peg.591.
- H(+) + ADP + 4-methyl-5-(2-phosphooxyethyl)-thiazole <-> ATP + 5-(2-hydroxyethyl)-4-methylthiazole in the cytoplasm. mnxr100611c3 (EC 2.7.1.50), encoded by peg.836.
- 4-amino-2-methyl-5-(diphosphooxymethyl)pyrimidine + H(+) + 4-methyl-5-(2-phosphooxyethyl)-thiazole <-> diphosphate + thiamine phosphate in the cytoplasm. mnxr188922c3 (EC 2.5.1.3), encoded by peg.834.
- 4 CO2 + coproporphyrinogen III <-> 4 H(+) + uroporphyrinogen III in the cytoplasm. mnxr105140c3 (EC 4.1.1.37), encoded by peg.597.
- uroporphyrinogen III + H2O <-> hydroxymethylbilane in the cytoplasm. mnxr105139c3 (EC 4.2.1.75), encoded by peg.1212.
- 2-succinylbenzoate + ATP + CoA -> diphosphate + 2-succinylbenzoyl-CoA + AMP in the cytoplasm. mnxr146487c3 (EC 6.2.1.26), no gene assigned.
- 2-succinylbenzoyl-CoA -> 1,4-dihydroxy-2-naphthoate + CoA in the cytoplasm. mnxr145795c3 (EC 4.1.3.36), no gene assigned.
- H(+) + 1,4-dihydroxy-2-naphthoate + all-trans-octaprenyl diphosphate -> diphosphate + CO2 + 2-demethylmenaquinol-8 in the cytoplasm. mnxr97408c3 (EC 2.5.1.74), no gene assigned.
- 4-CDP-2-C-methyl-D-erythritol 2-phosphate + H(+) + ADP <-> ATP + 4-CDP-2-C-methyl-D-erythritol in the cytoplasm. mnxr153163c3 (EC 2.7.1.148), encoded by peg.1430.
- H(+) + 1-deoxy-D-xylulose 5-phosphate + NADPH <-> NADP(+) + 2-C-methyl-D-erythritol 4-phosphate in the cytoplasm. mnxr153413c3 (EC 1.1.1.267), encoded by peg.212.
- (6S)-5,6,7,8-tetrahydrofolate + NADP(+) <-> H(+) + 7,8-dihydrofolate + NADPH in the cytoplasm. mnxr190914c3 (EC 1.5.1.3, 1.5.1.5), encoded by peg.1220.
- 5-amino-6-(5-phospho-D-ribitylamino)uracil + NADP(+) <-> 5-amino-6-(5-phospho-D-ribosylamino)uracil + H(+) + NADPH in the cytoplasm. mnxr95898c3 (EC 1.1.1.193), encoded by peg.1492.
- H(+) + NADPH + 2-dehydropantoate <-> (R)-pantoate + NADP(+) in the cytoplasm. mnxr97779c3 (EC 1.1.1.169, 1.1.1.86), encoded by peg.326.
- beta-alanine + ATP + (R)-pantoate -> diphosphate + H(+) + AMP + (R)-pantothenate in the cytoplasm. mnxr102345c3 (EC 6.3.2.1), encoded by peg.6.
- GTP + ATP <-> guanosine 3'-diphosphate 5'-triphosphate + AMP in the cytoplasm. mnxr188173c3 (EC 2.7.6.5), encoded by peg.766.
- (6R)-5,10-methylene-5,6,7,8-tetrahydrofolate + 3-methyl-2-oxobutanoate + H2O <-> (6S)-5,6,7,8-tetrahydrofolate + 2-dehydropantoate in the cytoplasm. mnxr188445c3 (EC 2.1.2.11), encoded by peg.1045.
- guanosine 3',5'-bis(diphosphate) + H2O -> GDP + diphosphate + H(+) in the cytoplasm. mnxr188692c3 (EC 3.1.7.2), encoded by peg.766.
- CTP + (R)-4'-phosphopantothenate + L-cysteine -> CMP + diphosphate + H(+) + N-[(R)-4-phosphopantothenoyl]-L-cysteine in the cytoplasm. mnxr188696c3 (EC 6.3.2.5), encoded by peg.832.
- H(+) + N-[(R)-4-phosphopantothenoyl]-L-cysteine -> CO2 + (R)-4'-phosphopantetheine in the cytoplasm. mnxr103098c3 (EC 4.1.1.36), encoded by peg.832.
- GTP + H2O -> H(+) + 7,8-dihydroneopterin 3'-triphosphate + formate in the cytoplasm. mnxr189646c3 (EC 3.5.4.16), encoded by peg.917.
- (S)-S-adenosyl-L-methionine + 2-demethylmenaquinone-8 -> S-adenosyl-L-homocysteine + H(+) + menaquinone-8 in the cytoplasm. mnxr190674c3, encoded by peg.1470.
- (S)-S-adenosyl-L-methionine + 3-(all-trans-octaprenyl)benzene-1,2-diol <-> S-adenosyl-L-homocysteine + 2-methoxy-6-(all-trans-octaprenyl)phenol + H(+) in the cytoplasm. mnxr188581c3 (EC 2.1.1.222), no gene assigned.
- 2 (S)-S-adenosyl-L-methionine + coproporphyrinogen III <-> 2 5'-deoxyadenosine + 2 CO2 + protoporphyrinogen IX + 2 L-methionine in the cytoplasm. mnxr190830c3 (EC 1.3.98.3, 1.3.99.22), encoded by peg.657.
- 3'-dephospho-CoA + ATP -> H(+) + ADP + CoA in the cytoplasm. mnxr190944c3 (EC 2.7.1.24), encoded by peg.822.
- 4-amino-4-deoxychorismate -> H(+) + pyruvate + 4-aminobenzoate in the cytoplasm. mnxr95436c3 (EC 4.1.3.38), encoded by peg.289.
- 4-aminobenzoate + (7,8-dihydropterin-6-yl)methyl diphosphate -> diphosphate + 7,8-dihydropteroate in the cytoplasm. mnxr151976c3 (EC 2.5.1.15), encoded by peg.1220.
- ATP + 7,8-dihydropteroate + L-glutamate -> H(+) + 7,8-dihydrofolate + ADP + phosphate in the cytoplasm. mnxr140043c3 (EC 6.3.2.12, 6.3.2.17), encoded by peg.1531.
- 4-amino-4-deoxychorismate + L-glutamate <-> chorismate + L-glutamine in the cytoplasm. mnxr95440c3 (EC 2.6.1.85, 6.3.5.8), encoded by peg.1269 or peg.289.
- chorismate <-> isochorismate in the cytoplasm. mnxr100784c3 (EC 5.4.4.2, 5.4.99.6), no gene assigned.
- chorismate -> 4-hydroxybenzoate + pyruvate in the cytoplasm. mnxr96711c3 (EC 4.1.3.40), no gene assigned.
- 4-hydroxybenzoate + all-trans-octaprenyl diphosphate -> diphosphate + 4-hydroxy-3-all-trans-octaprenylbenzoate in the cytoplasm. mnxr100566c3 (EC 2.5.1.-, 2.5.1.39), encoded by peg.1348.
- H(+) + 4-hydroxy-3-all-trans-octaprenylbenzoate -> CO2 + 2-all-trans-octaprenylphenol in the cytoplasm. mnxr102201c3 (EC 4.1.1.-, 4.1.1.98), encoded by peg.1463 or peg.392.
- 2-all-trans-octaprenylphenol + H(+) + O2 + NADPH -> 3-(all-trans-octaprenyl)benzene-1,2-diol + NADP(+) + H2O in the cytoplasm. mnxr109272c3 (EC 1.14.13.-, 1.14.13.240), no gene assigned.
- L-aspartate + H(+) -> CO2 + beta-alanine in the cytoplasm. mnxr96077c3 (EC 4.1.1.11, 4.1.1.15), encoded by peg.34.
- L-aspartate + O2 -> iminosuccinate + H2O2 in the cytoplasm. mnxr96094c3 (EC 1.4.3.16), no gene assigned.
- iminosuccinate + dihydroxyacetone phosphate -> H(+) + quinolinate + phosphate + 2 H2O in the cytoplasm. mnxr103400c3 (EC 2.5.1.72), encoded by peg.1344.
- 5-phospho-alpha-D-ribose 1-diphosphate + 2 H(+) + quinolinate -> nicotinate beta-D-ribonucleotide + diphosphate + CO2 in the cytoplasm. mnxr188515c3 (EC 2.4.2.19), encoded by peg.1343.
- (7R,8S)-7,8-diammoniononanoate + CO2 + ATP -> (4R,5S)-dethiobiotin + 3 H(+) + ADP + phosphate in the cytoplasm. mnxr97180c3 (EC 6.3.3.3), encoded by peg.29.
- (4R,5S)-dethiobiotin + (S)-S-adenosyl-L-methionine + sulfur -> 5'-deoxyadenosine + H(+) + biotin + L-methionine in the cytoplasm. mnxr138149c3 (EC 2.8.1.6), encoded by peg.1393.
- (S)-4-amino-5-oxopentanoate <-> 5-aminolevulinate in the cytoplasm. mnxr99850c3 (EC 5.4.3.8), encoded by peg.302.
- 2 5-aminolevulinate -> H(+) + porphobilinogen + 2 H2O in the cytoplasm. mnxr103095c3 (EC 4.2.1.24), encoded by peg.160.
- 4 porphobilinogen + H2O -> hydroxymethylbilane + 4 NH4(+) in the cytoplasm. mnxr100658c3 (EC 2.5.1.61, 4.3.1.8), encoded by peg.233.
- deamido-NAD(+) + ATP + NH4(+) -> diphosphate + H(+) + AMP + NAD(+) in the cytoplasm. mnxr188487c3 (EC 6.3.1.5, 6.3.5.1), encoded by peg.325.

Genes: peg.1348, peg.836, peg.233, peg.396, peg.617, peg.1381, peg.728, peg.1463, peg.392, peg.6, peg.835, peg.853, peg.160, peg.832, peg.1344, peg.216, peg.1212, peg.597, peg.1393, peg.1531, peg.1220, peg.1430, peg.212, peg.766, peg.1045, peg.325, peg.1343, peg.834, peg.917, peg.1470, peg.657, peg.822, peg.96, peg.289, peg.1269, peg.591, peg.1492, peg.34, peg.29, peg.918, peg.326, peg.1334, peg.910, peg.302